A KEGG organism pathway
Organism: Microbacterium foliorum (Prokaryotes > Bacteria > Actinomycetota > Microbacterium)
Derived from the reference map by orthology, which does not show that the pathway is active here.

Reaction sequence 1
1. Pyruvate => (S)-2-Acetolactate. (S)-2-Acetolactate + CO2 <=> 2 Pyruvate (R00226, EC 2.2.1.6). Catalysed by acetolactate synthase I/II/III large subunit: DXT68_04865, DXT68_07240; acetolactate synthase I/III small subunit: DXT68_07245.
2. (S)-2-Acetolactate <=> 3-Hydroxy-3-methyl-2-oxobutanoic acid (R05071, EC 1.1.1.86). Catalysed by ketol-acid reductoisomerase: DXT68_07250.
3. 3-Hydroxy-3-methyl-2-oxobutanoic acid => (R)-2,3-Dihydroxy-3-methylbutanoate. (R)-2,3-Dihydroxy-3-methylbutanoate + NADP+ <=> 3-Hydroxy-3-methyl-2-oxobutanoic acid + NADPH + H+ (R04440, EC 1.1.1.86). Catalysed by ketol-acid reductoisomerase: DXT68_07250.
  Alternative to steps 2-3: (S)-2-Acetolactate => (R)-2,3-Dihydroxy-3-methylbutanoate. (R)-2,3-Dihydroxy-3-methylbutanoate + NADP+ <=> (S)-2-Acetolactate + NADPH + H+ (R04439, EC 1.1.1.86). Catalysed by ketol-acid reductoisomerase: DXT68_07250.
4. (R)-2,3-Dihydroxy-3-methylbutanoate => 3-Methyl-2-oxobutanoic acid. (R)-2,3-Dihydroxy-3-methylbutanoate <=> 3-Methyl-2-oxobutanoic acid + H2O (R04441, EC 4.2.1.9). Catalysed by dihydroxy-acid dehydratase: ilvD (DXT68_07235).
5. 3-Methyl-2-oxobutanoic acid <=> L-Valine. L-Valine + 2-Oxoglutarate <=> 3-Methyl-2-oxobutanoic acid + L-Glutamate (R01214, EC 2.6.1.42). Catalysed by branched-chain amino acid aminotransferase: DXT68_07290.
6. New starting compound: 2-Oxobutanoate => (S)-2-Aceto-2-hydroxybutanoate. Pyruvate + 2-Oxobutanoate <=> (S)-2-Aceto-2-hydroxybutanoate + CO2 (R08648, EC 2.2.1.6). Catalysed by acetolactate synthase I/II/III large subunit: DXT68_04865, DXT68_07240; acetolactate synthase I/III small subunit: DXT68_07245.
7. (S)-2-Aceto-2-hydroxybutanoate <=> (R)-3-Hydroxy-3-methyl-2-oxopentanoate (R05069, EC 1.1.1.86). Catalysed by ketol-acid reductoisomerase: DXT68_07250.
8. (R)-3-Hydroxy-3-methyl-2-oxopentanoate => (R)-2,3-Dihydroxy-3-methylpentanoate. (R)-2,3-Dihydroxy-3-methylpentanoate + NADP+ <=> (R)-3-Hydroxy-3-methyl-2-oxopentanoate + NADPH + H+ (R05068, EC 1.1.1.86). Catalysed by ketol-acid reductoisomerase: DXT68_07250.
9. (R)-2,3-Dihydroxy-3-methylpentanoate => (S)-3-Methyl-2-oxopentanoic acid. (R)-2,3-Dihydroxy-3-methylpentanoate <=> (S)-3-Methyl-2-oxopentanoic acid + H2O (R05070, EC 4.2.1.9). Catalysed by dihydroxy-acid dehydratase: ilvD.
10. (S)-3-Methyl-2-oxopentanoic acid <=> L-Isoleucine. L-Isoleucine + 2-Oxoglutarate <=> (S)-3-Methyl-2-oxopentanoic acid + L-Glutamate (R02199, EC 2.6.1.42). Catalysed by branched-chain amino acid aminotransferase: DXT68_07290.

Reaction sequence 2
1. Oxaloacetate + Acetyl-CoA => Citrate. Citrate + CoA <=> Acetyl-CoA + H2O + Oxaloacetate (R00351, EC 2.3.3.1). Catalysed by citrate synthase: DXT68_05720.
2. Citrate => Isocitrate. Citrate <=> cis-Aconitate + H2O (R01325, EC 4.2.1.3). Catalysed by aconitate hydratase: DXT68_08805. Then: Isocitrate <=> cis-Aconitate + H2O (R01900, EC 4.2.1.3). Catalysed by aconitate hydratase: DXT68_08805. Alternatively: Citrate <=> Isocitrate (R01324, EC 4.2.1.3). Catalysed by aconitate hydratase: DXT68_08805.
3. Isocitrate => 2-Oxoglutarate. Isocitrate + NADP+ <=> Oxalosuccinate + NADPH + H+ (R01899, EC 1.1.1.42). Catalysed by isocitrate dehydrogenase: DXT68_04690. Then: Oxalosuccinate <=> 2-Oxoglutarate + CO2 (R00268, EC 1.1.1.42). Catalysed by isocitrate dehydrogenase: DXT68_04690. Alternatively: Isocitrate + NADP+ <=> 2-Oxoglutarate + CO2 + NADPH + H+ (R00267, EC 1.1.1.42). Catalysed by isocitrate dehydrogenase: DXT68_04690.

Reaction sequence 3
1. L-Glutamate => N-Acetyl-L-glutamate. Acetyl-CoA + L-Glutamate <=> CoA + N-Acetyl-L-glutamate (R00259, EC 2.3.1.1). Catalysed by amino-acid N-acetyltransferase: DXT68_14410; glutamate N-acetyltransferase / amino-acid N-acetyltransferase: DXT68_10995.
2. N-Acetyl-L-glutamate => N-Acetyl-L-glutamate 5-phosphate. ATP + N-Acetyl-L-glutamate <=> ADP + N-Acetyl-L-glutamate 5-phosphate (R02649, EC 2.7.2.8). Catalysed by acetylglutamate kinase: argB (DXT68_10990).
3. N-Acetyl-L-glutamate 5-phosphate => N-Acetyl-L-glutamate 5-semialdehyde. N-Acetyl-L-glutamate 5-semialdehyde + Orthophosphate + NADP+ <=> N-Acetyl-L-glutamate 5-phosphate + NADPH + H+ (R03443, EC 1.2.1.38). Catalysed by N-acetyl-gamma-glutamyl-phosphate reductase: DXT68_11000.
4. N-Acetyl-L-glutamate 5-semialdehyde => N-Acetylornithine. N-Acetylornithine + 2-Oxoglutarate <=> N-Acetyl-L-glutamate 5-semialdehyde + L-Glutamate (R02283, EC 2.6.1.11). Catalysed by acetylornithine/N-succinyldiaminopimelate aminotransferase: DXT68_10985.
5. N-Acetylornithine => L-Ornithine. N-Acetylornithine + L-Glutamate <=> L-Ornithine + N-Acetyl-L-glutamate (R02282, EC 2.3.1.35). Catalysed by glutamate N-acetyltransferase / amino-acid N-acetyltransferase: DXT68_10995.

Reaction sequence 4
1. 3-Methyl-2-oxobutanoic acid + Acetyl-CoA => alpha-Isopropylmalate. alpha-Isopropylmalate + CoA <=> Acetyl-CoA + 3-Methyl-2-oxobutanoic acid + H2O (R01213, EC 2.3.3.13). Catalysed by 2-isopropylmalate synthase: leuA (DXT68_09700), DXT68_12255.
2. alpha-Isopropylmalate => (2R,3S)-3-Isopropylmalate. alpha-Isopropylmalate <=> 2-Isopropylmaleate + H2O (R03968, EC 4.2.1.33). Catalysed by 3-isopropylmalate/(R)-2-methylmalate dehydratase large subunit: leuC (DXT68_07410); 3-isopropylmalate/(R)-2-methylmalate dehydratase small subunit: leuD (DXT68_07415). Then: (2R,3S)-3-Isopropylmalate <=> 2-Isopropylmaleate + H2O (R04001, EC 4.2.1.33). Catalysed by 3-isopropylmalate/(R)-2-methylmalate dehydratase large subunit: leuC; 3-isopropylmalate/(R)-2-methylmalate dehydratase small subunit: leuD.
3. (2R,3S)-3-Isopropylmalate => 4-Methyl-2-oxopentanoate. (2R,3S)-3-Isopropylmalate + NAD+ <=> (2S)-2-Isopropyl-3-oxosuccinate + NADH + H+ (R04426, EC 1.1.1.85). Catalysed by 3-isopropylmalate dehydrogenase: DXT68_07285. Then: 4-Methyl-2-oxopentanoate + CO2 <=> (2S)-2-Isopropyl-3-oxosuccinate (R01652). Non-enzymatic.

Reaction sequence 5 (genes listed for only part of it)
1. Pyruvate => (R)-2-Methylmalate. Reaction R07399. No gene is listed for this step.
2. (R)-2-Methylmalate => 2-Methylmaleate. (R)-2-Methylmalate <=> 2-Methylmaleate + H2O (R03896, EC 4.2.1.35). Catalysed by 3-isopropylmalate/(R)-2-methylmalate dehydratase large subunit: leuC; 3-isopropylmalate/(R)-2-methylmalate dehydratase small subunit: leuD.
3. 2-Methylmaleate => D-erythro-3-Methylmalate. 2-Methylmaleate + H2O <=> D-erythro-3-Methylmalate (R03898, EC 4.2.1.35). Catalysed by 3-isopropylmalate/(R)-2-methylmalate dehydratase large subunit: leuC; 3-isopropylmalate/(R)-2-methylmalate dehydratase small subunit: leuD.
4. D-erythro-3-Methylmalate => 2-Oxobutanoate. 2-Oxobutanoate + CO2 + NADH + H+ <=> D-erythro-3-Methylmalate + NAD+ (R00994, EC 1.1.1.85). Catalysed by 3-isopropylmalate dehydrogenase: DXT68_07285.

Further reactions
  L-Aspartate => 4-Phospho-L-aspartate. ATP + L-Aspartate <=> ADP + 4-Phospho-L-aspartate (R00480, EC 2.7.2.4). Catalysed by aspartate kinase: DXT68_12720.
  4-Phospho-L-aspartate => L-Aspartate 4-semialdehyde. L-Aspartate 4-semialdehyde + Orthophosphate + NADP+ <=> 4-Phospho-L-aspartate + NADPH + H+ (R02291, EC 1.2.1.11). Catalysed by aspartate-semialdehyde dehydrogenase: DXT68_12715.
  2-Oxoglutarate <=> L-Glutamate. L-Alanine + 2-Oxoglutarate <=> Pyruvate + L-Glutamate (R00258, EC 2.6.1.2). Catalysed by alanine-synthesizing transaminase: DXT68_06225.
  Links 2-Oxoglutarate + L-Phenylalanine and L-Glutamate + Phenylpyruvate. L-Phenylalanine + 2-Oxoglutarate <=> Phenylpyruvate + L-Glutamate (R00694, EC 2.6.1.1). Catalysed by aspartate aminotransferase: DXT68_13050.
  Links 2-Oxoglutarate + L-Tyrosine and L-Glutamate + 3-(4-Hydroxyphenyl)pyruvate. L-Tyrosine + 2-Oxoglutarate <=> 3-(4-Hydroxyphenyl)pyruvate + L-Glutamate (R00734, EC 2.6.1.1). Catalysed by aspartate aminotransferase: DXT68_13050.
  2-Oxoglutarate => Succinyl-CoA. 2-Oxoglutarate + CoA + NAD+ <=> Succinyl-CoA + CO2 + NADH + H+ (R08549, EC 1.2.1.105). Catalysed by dihydrolipoyl dehydrogenase: lpdA (DXT68_08920), lpdA (DXT68_10640); multifunctional 2-oxoglutarate metabolism enzyme: DXT68_06300.
  2-Oxoadipate => Glutaryl-CoA. 2-Oxoadipate + CoA + NAD+ <=> Glutaryl-CoA + CO2 + NADH + H+ (R01933, EC 1.2.1.-). Catalysed by dihydrolipoyl dehydrogenase: lpdA.
  Pyruvate => Acetyl-CoA. Pyruvate + CoA + NAD+ <=> Acetyl-CoA + CO2 + NADH + H+ (R00209, EC 1.2.1.104). Catalysed by pyruvate dehydrogenase E1 component: aceE (DXT68_09355); dihydrolipoyl dehydrogenase: lpdA; pyruvate dehydrogenase E2 component (dihydrolipoyllysine-residue acetyltransferase): sucB (DXT68_08925).
  3-Methyl-2-oxobutanoic acid => 2-Methylpropanoyl-CoA. 3-Methyl-2-oxobutanoic acid + CoA + NAD+ <=> 2-Methylpropanoyl-CoA + CO2 + NADH + H+ (R01210, EC 1.2.1.25). Catalysed by 2-oxoisovalerate dehydrogenase E1 component subunit alpha: pdhA (DXT68_05010), pdhA (DXT68_07975), DXT68_16170; 2-oxoisovalerate dehydrogenase E1 component subunit beta: DXT68_05005, DXT68_07980, DXT68_16165; dihydrolipoyl dehydrogenase: lpdA; 2-oxoisovalerate dehydrogenase E2 component (dihydrolipoyl transacylase): DXT68_05000, DXT68_07985, DXT68_16160.
  2-Oxobutanoate <=> (S)-2-Aminobutanoate. (S)-2-Aminobutanoate + 2-Oxoglutarate <=> 2-Oxobutanoate + L-Glutamate (R10991, EC 2.6.1.42). Catalysed by branched-chain amino acid aminotransferase: DXT68_07290.
  (S)-3-Methyl-2-oxopentanoic acid => (S)-2-Methylbutanoyl-CoA. (S)-3-Methyl-2-oxopentanoic acid + CoA + NAD+ <=> (S)-2-Methylbutanoyl-CoA + CO2 + NADH + H+ (R03171, EC 1.2.1.25). Catalysed by 2-oxoisovalerate dehydrogenase E1 component subunit alpha: pdhA, DXT68_16170; 2-oxoisovalerate dehydrogenase E1 component subunit beta: DXT68_05005, DXT68_07980, DXT68_16165; dihydrolipoyl dehydrogenase: lpdA; 2-oxoisovalerate dehydrogenase E2 component (dihydrolipoyl transacylase): DXT68_05000, DXT68_07985, DXT68_16160.
  Oxaloacetate <=> L-Aspartate. L-Aspartate + 2-Oxoglutarate <=> Oxaloacetate + L-Glutamate (R00355, EC 2.6.1.1). Catalysed by aspartate aminotransferase: DXT68_13050.
  alpha-Isopropylmalate => (2R,3S)-3-Isopropylmalate. (2R,3S)-3-Isopropylmalate <=> alpha-Isopropylmalate (R10170, EC 4.2.1.33). Catalysed by 3-isopropylmalate/(R)-2-methylmalate dehydratase large subunit: leuC; 3-isopropylmalate/(R)-2-methylmalate dehydratase small subunit: leuD.
  (2R,3S)-3-Isopropylmalate => 4-Methyl-2-oxopentanoate. (2R,3S)-3-Isopropylmalate + NAD+ <=> 4-Methyl-2-oxopentanoate + CO2 + NADH + H+ (R10052, EC 1.1.1.85). Catalysed by 3-isopropylmalate dehydrogenase: DXT68_07285.
  4-Methyl-2-oxopentanoate <=> L-Leucine. L-Leucine + 2-Oxoglutarate <=> 4-Methyl-2-oxopentanoate + L-Glutamate (R01090, EC 2.6.1.42). Catalysed by branched-chain amino acid aminotransferase: DXT68_07290.
  4-Methyl-2-oxopentanoate => 3-Methylbutanoyl-CoA. 4-Methyl-2-oxopentanoate + CoA + NAD+ <=> 3-Methylbutanoyl-CoA + CO2 + NADH + H+ (R01651, EC 1.2.1.25). Catalysed by 2-oxoisovalerate dehydrogenase E1 component subunit alpha: pdhA, DXT68_16170; 2-oxoisovalerate dehydrogenase E1 component subunit beta: DXT68_05005, DXT68_07980, DXT68_16165; dihydrolipoyl dehydrogenase: lpdA; 2-oxoisovalerate dehydrogenase E2 component (dihydrolipoyl transacylase): DXT68_05000, DXT68_07985, DXT68_16160.
  2-(2'-Methylthio)ethylmalic acid <=> 3-(2'-Methylthio)ethylmalic acid (R08620, EC 4.2.1.170). Catalysed by 3-isopropylmalate/(R)-2-methylmalate dehydratase large subunit: leuC.
  Links 2-Oxo-5-methylthiopentanoic acid and Homomethionine. 2-Oxo-5-methylthiopentanoic acid + L-Amino acid <=> Homomethionine + 2-Oxo acid (R08622, EC 2.6.1.-). Catalysed by branched-chain amino acid aminotransferase: DXT68_07290.
  2-(3'-Methylthio)propylmalic acid <=> 3-(3'-Methylthio)propylmalic acid (R08624, EC 4.2.1.170). Catalysed by 3-isopropylmalate/(R)-2-methylmalate dehydratase large subunit: leuC.
  Links 2-Oxo-6-methylthiohexanoic acid and Dihomomethionine. 2-Oxo-6-methylthiohexanoic acid + L-Amino acid <=> Dihomomethionine + 2-Oxo acid (R08626, EC 2.6.1.-). Catalysed by branched-chain amino acid aminotransferase: DXT68_07290.
  2-(4'-Methylthio)butylmalic acid <=> 3-(4'-Methylthio)butylmalic acid (R08628, EC 4.2.1.170). Catalysed by 3-isopropylmalate/(R)-2-methylmalate dehydratase large subunit: leuC.
  2-(5'-Methylthio)pentylmalic acid <=> 3-(5'-Methylthio)pentylmalic acid (R08634, EC 4.2.1.170). Catalysed by 3-isopropylmalate/(R)-2-methylmalate dehydratase large subunit: leuC.
  2-(6'-Methylthio)hexylmalic acid <=> 3-(6'-Methylthio)hexylmalic acid (R08641, EC 4.2.1.170). Catalysed by 3-isopropylmalate/(R)-2-methylmalate dehydratase large subunit: leuC.
  2-(7'-Methylthio)heptylmalic acid <=> 3-(7'-Methylthio)heptylmalic acid (R08645, EC 4.2.1.170). Catalysed by 3-isopropylmalate/(R)-2-methylmalate dehydratase large subunit: leuC.

This pathway is 2-Oxocarboxylic acid metabolism - Microbacterium foliorum.
KEGG pathway mfol01210
Class: Pathway map

Modules complete in this genome
  Valine/isoleucine biosynthesis, pyruvate => valine / 2-oxobutanoate => isoleucine (M00019)
  Ornithine biosynthesis, glutamate => ornithine (M00028)
  Citrate cycle, first carbon oxidation, oxaloacetate => 2-oxoglutarate (M00010)
  Citrate cycle, second carbon oxidation, 2-oxoglutarate => oxaloacetate (M00011)
  Leucine biosynthesis, 2-oxoisovalerate => 2-oxoisocaproate (M00432)
  Pyruvate oxidation, pyruvate => acetyl-CoA (M00307)
